I48 (AGStecher/OMM12-Resource): L-arginine biosynthesis IV (archaebacteria)
Organism: Bacteroides caecimuris
4 reactions and 5 genes.

reaction | equation | compartment | EC | gene rule | PMID
hydrogen-carbonate:L-glutamine amido-ligase (ADP-forming, carbamate-phosphorylating) | H2O + 2 ATP + L-Glutamine + H2CO3 -> 2 H+ + 2 ADP + Phosphate + L-Glutamate + Carbamoylphosphate | cytosol | 6.3.5.5, 2.7.2.9 | QQR17240_1 and (QQR17241_1 or QQR18784_1) | -
L-Citrulline:L-aspartate ligase (AMP-forming) | ATP + L-Aspartate + Citrulline -> 2 H+ + AMP + PPi + L-Argininosuccinate | cytosol | 6.3.4.5 | QQR18866_1 | -
2-(Nomega-L-arginino)succinate arginine-lyase (fumarate-forming) | L-Argininosuccinate <-> L-Arginine + Fumarate | cytosol | 4.3.2.1 | QQR18873_1 | -
rxn07456 | 2 ATP + H2CO3 + NH3 -> 2 H+ + 2 ADP + Phosphate + Carbamoylphosphate | cytosol | 6.3.5.5, 2.7.2.9 | QQR17240_1 and (QQR17241_1 or QQR18784_1) | -